Transport in Achromobacter xylosoxidans
Subsystem of Achromobacter xylosoxidans GCA_013413495.1 (cristalzucsd/Achromobacter_xylosoxidans), a genome-scale metabolic model of Achromobacter xylosoxidans. It holds 40 reactions and 3 genes.
The model file names no subsystems; reactions are grouped by the subsystem or pathway that their identifiers have in BiGG, VMH, KEGG or MetaCyc, so a group may be only a fragment of its pathway.

1. DsbA protein reoxidation reaction (aerobic)
   Periplasmic protein disulfide isomerase I (reduced) [periplasm] + Ubiquinone-8 [cytoplasm] -> Ubiquinol-8 [cytoplasm] + Periplasmic protein disulfide isomerase I (oxidized) [periplasm]
   Genes: G_NYS12970__46__1 [NYS12970.1] and G_NYS14045__46__1 [NYS14045.1]
   MetaNetX MNXR97791

2. gg4abut transport via diffusion
   Gamma-glutamyl-gamma aminobutyric acid [extracellular] <-> Gamma-glutamyl-gamma aminobutyric acid [periplasm]

3. gg4abut transport via diffusion
   Gamma-glutamyl-gamma aminobutyric acid [periplasm] <-> Gamma-glutamyl-gamma aminobutyric acid [cytoplasm]

4. acglu transport via diffusion
   N-Acetyl-L-glutamate [extracellular] <-> N-Acetyl-L-glutamate [periplasm]

5. acglu transport via diffusion
   N-Acetyl-L-glutamate [periplasm] <-> N-Acetyl-L-glutamate [cytoplasm]

6. glu__D transport via diffusion
   D-Glutamate [extracellular] <-> D-Glutamate [periplasm]

7. glu__D transport via diffusion
   D-Glutamate [periplasm] <-> D-Glutamate [cytoplasm]

8. Hydroxylamine transport via diffusion
   Hydroxylamine [extracellular] -> Hydroxylamine [periplasm]

9. Hydroxylamine transport via diffusion
   Hydroxylamine [periplasm] -> Hydroxylamine [cytoplasm]

10. Dipeptide transport via ABC system gly asp
   ATP [cytoplasm] + H2O [cytoplasm] + Gly asp L [extracellular] -> H+ [cytoplasm] + ADP [cytoplasm] + Phosphate [cytoplasm] + Gly asp L [periplasm]

11. Dipeptide transport via diffusion
   Gly asp L [periplasm] -> Gly asp L [cytoplasm]

12. Dipeptide transport via ABC system gly glu
   ATP [cytoplasm] + H2O [cytoplasm] + Gly glu L [extracellular] -> H+ [cytoplasm] + ADP [cytoplasm] + Phosphate [cytoplasm] + Gly glu L [periplasm]

13. Dipeptide transport via diffusion
   Gly glu L [periplasm] -> Gly glu L [cytoplasm]

14. Dipeptide transport via ABC system ala gly
   ATP [cytoplasm] + H2O [cytoplasm] + L alanylglycine [extracellular] -> H+ [cytoplasm] + ADP [cytoplasm] + Phosphate [cytoplasm] + L alanylglycine [periplasm]

15. L_alagly transport via diffusion
   L alanylglycine [periplasm] -> L alanylglycine [cytoplasm]

16. Dipeptide transport via ABC system gly pro L
   ATP [cytoplasm] + H2O [cytoplasm] + Gly pro L [extracellular] -> H+ [cytoplasm] + ADP [cytoplasm] + Phosphate [cytoplasm] + Gly pro L [periplasm]

17. gly_pro__L transport via diffusion
   Gly pro L [periplasm] -> Gly pro L [cytoplasm]

18. Dipeptide transport via ABC system ala asp
   ATP [cytoplasm] + H2O [cytoplasm] + Ala L asp L [extracellular] -> H+ [cytoplasm] + ADP [cytoplasm] + Phosphate [cytoplasm] + Ala L asp L [periplasm]

19. ala_L_asp__L transport via diffusion
   Ala L asp L [periplasm] -> Ala L asp L [cytoplasm]

20. Dipeptide transport via ABC system ala gln
   ATP [cytoplasm] + H2O [cytoplasm] + Ala Gln [extracellular] -> H+ [cytoplasm] + ADP [cytoplasm] + Phosphate [cytoplasm] + Ala Gln [periplasm]

21. ala_L_gln__L transport via diffusion
   Ala Gln [periplasm] -> Ala Gln [cytoplasm]

22. Dipeptide transport via ABC system ala glu
   ATP [cytoplasm] + H2O [cytoplasm] + Ala L glu L [extracellular] -> H+ [cytoplasm] + ADP [cytoplasm] + Phosphate [cytoplasm] + Ala L glu L [periplasm]

23. ala_L_glu__L transport via diffusion
   Ala L glu L [periplasm] -> Ala L glu L [cytoplasm]

24. Dipeptide transport via ABC system ala his
   ATP [cytoplasm] + H2O [cytoplasm] + Ala His [extracellular] -> H+ [cytoplasm] + ADP [cytoplasm] + Phosphate [cytoplasm] + Ala His [periplasm]

25. ala_L_his__L transport via diffusion
   Ala His [periplasm] -> Ala His [cytoplasm]

26. Dipeptide transport via ABC system ala leu
   ATP [cytoplasm] + H2O [cytoplasm] + Ala Leu [extracellular] -> H+ [cytoplasm] + ADP [cytoplasm] + Phosphate [cytoplasm] + Ala Leu [periplasm]

27. ala_L_leu__L transport via diffusion
   Ala Leu [periplasm] -> Ala Leu [cytoplasm]

28. Dipeptide transport via ABC system ala thr
   ATP [cytoplasm] + H2O [cytoplasm] + Ala L Thr L [extracellular] -> H+ [cytoplasm] + ADP [cytoplasm] + Phosphate [cytoplasm] + Ala L Thr L [periplasm]

29. ala_L_Thr__L transport via diffusion
   Ala L Thr L [periplasm] -> Ala L Thr L [cytoplasm]

30. Dipeptide transport via ABC system gly asn
   ATP [cytoplasm] + H2O [cytoplasm] + Gly asn L [extracellular] -> H+ [cytoplasm] + ADP [cytoplasm] + Phosphate [cytoplasm] + Gly asn L [periplasm]

31. gly_asn__L transport via diffusion
   Gly asn L [periplasm] -> Gly asn L [cytoplasm]

32. Dipeptide transport via ABC system gly gln
   ATP [cytoplasm] + H2O [cytoplasm] + Gly Gln [extracellular] -> H+ [cytoplasm] + ADP [cytoplasm] + Phosphate [cytoplasm] + Gly Gln [periplasm]

33. gly_gln__L transport via diffusion
   Gly Gln [periplasm] -> Gly Gln [cytoplasm]

34. Dipeptide transport via ABC system gly met
   ATP [cytoplasm] + H2O [cytoplasm] + Gly Met [extracellular] -> H+ [cytoplasm] + ADP [cytoplasm] + Phosphate [cytoplasm] + Gly Met [periplasm]

35. gly_met__L transport via diffusion
   Gly Met [periplasm] -> Gly Met [cytoplasm]

36. Dipeptide transport via ABC system met ala
   ATP [cytoplasm] + H2O [cytoplasm] + Met L ala L [extracellular] -> H+ [cytoplasm] + ADP [cytoplasm] + Phosphate [cytoplasm] + Met L ala L [periplasm]

37. met_L_ala__L transport via diffusion
   Met L ala L [periplasm] -> Met L ala L [cytoplasm]

38. Ammonia monooxygenase
   2 H+ [cytoplasm] + Ammonium [periplasm] + Ubiquinol-8 [cytoplasm] + O2 [periplasm] -> H2O [periplasm] + 3 H+ [periplasm] + Ubiquinone-8 [cytoplasm] + Hydroxylamine [periplasm]
   Genes: G_NYS15113__46__1 [NYS15113.1]

39. Cytochrome bc1 complex III
   2 H+ [cytoplasm] + Ubiquinol-8 [cytoplasm] + 2 oxidized cytochrome c [periplasm] -> 4 H+ [periplasm] + Ubiquinone-8 [cytoplasm] + 2 reduced cytochrome c [periplasm]

40. Cytochrome c oxidase terminal oxidase
   4 H+ [cytoplasm] + 0.5 O2 [cytoplasm] + 2 reduced cytochrome c [periplasm] -> 2 H+ [periplasm] + H2O [cytoplasm] + 2 oxidized cytochrome c [periplasm]

Genes: G_NYS12970__46__1, G_NYS14045__46__1, G_NYS15113__46__1